KBase model GCF_000253015.1: Pyruvate metabolism
Organism: Bartonella clarridgeiae 73
4 reactions and 4 genes.
The model file names no subsystems; reactions are grouped by the subsystem or pathway that their identifiers have in BiGG, VMH, KEGG or MetaCyc, so a group may be only a fragment of its pathway.

1. (S)-Lactate:ferricytochrome-c 2-oxidoreductase (rxn00145_c0), EC 1.1.2.3
   2 Cytochrome c3+ + L-Lactate <=> Pyruvate + 2 H+ + 2 Cytochrome c2+  (cytosol)
   Genes: BARCL_RS00975
   KEGG R00196

2. ATP:pyruvate,phosphate phosphotransferase (rxn00151_c0), EC 2.7.9.1
   ATP + Phosphate + Pyruvate <=> PPi + AMP + Phosphoenolpyruvate + 2 H+  (cytosol)
   Genes: BARCL_RS01635
   KEGG R00206

3. (S)-malate:NAD+ oxidoreductase (decarboxylating) (rxn00159_c0), EC 1.1.1.38, 1.1.1.39
   NAD + L-Malate <=> NADH + CO2 + Pyruvate  (cytosol)
   Genes: BARCL_RS03845
   KEGG R00214

4. (R)-S-Lactoylglutathione hydrolase (rxn01274_c0), EC 3.1.2.6
   H2O + (R)-S-Lactoylglutathione => GSH + H+ + D-Lactate  (cytosol)
   Genes: BARCL_RS06350
   KEGG R01736